Valine, leucine and isoleucine biosynthesis in Bifidobacterium crudilactis
Subsystem of 327277.0 (lanl/friendlyNets), a genome-scale metabolic model of Bifidobacterium crudilactis. It holds 10 reactions and 8 genes.
The model file names no subsystems; reactions are grouped by the subsystem or pathway that their identifiers have in BiGG, VMH, KEGG or MetaCyc, so a group may be only a fragment of its pathway.

reaction | equation | compartment | EC | gene rule | PMID
acetyl-CoA:3-methyl-2-oxobutanoate C-acetyltransferase (thioester-hydrolysing, carboxymethyl-forming) | H2O + Acetyl-CoA + 3-Methyl-2-oxobutanoate => 2-Isopropylmalate + CoA + H+ | cytosol | 2.3.3.13, 4.1.3.12 | NLT78876.1 | -
2-Isopropylmalate hydro-lyase | 2-Isopropylmalate <=> H2O + 2-Isopropylmaleate | cytosol | 4.2.1.33 | NLT80417.1 or (NLT80418.1 and NLT80417.1) or NLT80418.1 | -
3-Isopropylmalate hydro-lyase | 3-Isopropylmalate <=> 2-Isopropylmaleate + H2O | cytosol | 4.2.1.33 | NLT80417.1 or (NLT80418.1 and NLT80417.1) or NLT80418.1 | -
(R)-2,3-Dihydroxy-3-methylpentanoate:NADP+ oxidoreductase (isomerizing) | 2,3-Dihydroxy-3-methylvalerate + NADP <=> (R)-3-Hydroxy-3-methyl-2-oxopentanoate + NADPH + H+ | cytosol | 1.1.1.86 | NLT79987.1 | -
3-Isopropylmalate:NAD+ oxidoreductase | NAD + 3-Isopropylmalate <=> 2-isopropyl-3-oxosuccinate + NADH + H+ | cytosol | 1.1.1.85 | NLT78712.1 | -
2-Oxo-4-methyl-3-carboxypentanoate decarboxylation | H+ + 2-isopropyl-3-oxosuccinate => CO2 + 4MOP | cytosol | - | - | -
(R)-2,3-Dihydroxy-3-methylpentanoate hydro-lyase | 2,3-Dihydroxy-3-methylvalerate => H2O + 3MOP | cytosol | 4.2.1.9 | NLT80111.1 | -
(2R,3S)-3-methylmalate:NAD+ oxidoreductase | NADH + CO2 + 2-Oxobutyrate <=> D-erythro-3-Methylmalate + NAD | cytosol | 1.1.1.85 | NLT78712.1 | -
(R)-2,3-Dihydroxy-3-methylbutanoate:NADP+ oxidoreductase (isomerizing) | NADP + 2,3-Dihydroxy-isovalerate <=> 2-Oxo-3-hydroxyisovalerate + NADPH + H+ | cytosol | 1.1.1.86 | NLT79987.1 | -
pyruvate:2-oxobutanoate acetaldehydetransferase (decarboxylating) | Pyruvate + H+ + 2-Oxobutyrate => 2-Aceto-2-hydroxybutanoate + CO2 | cytosol | 2.2.1.6 | NLT80456.1 or NLT80455.1 | -

Genes: NLT78876.1, NLT79987.1, NLT80417.1, NLT80418.1, NLT78712.1, NLT80111.1, NLT80456.1, NLT80455.1